Glycine, serine, alanine, and threonine metabolism in Bacteroides pyogenes JCM 10003
Subsystem of AGORA2 Bacteroides pyogenes JCM 10003, a genome-scale metabolic model of Bacteroides pyogenes JCM 10003, version 2.01. It holds 11 reactions and 12 genes.

- L-aspartate + ATP <=> 4-Phospho-L-aspartate + ADP in the cytosol. aspartate kinase (EC 2.7.2.4), encoded by JCM10003_RS10630.
- Choline sulfate + Water => Choline + proton + sulfate in the cytosol. Choline sulfate sulfohydrolase (EC 3.1.6.6), encoded by JCM10003_RS00615.
- 3-Phospho-D-glycerate + Nicotinamide adenine dinucleotide <=> 3-phosphonatooxypyruvate(3-) + proton + Nicotinamide adenine dinucleotide - reduced in the cytosol. 3-Phospho-D-glycerateNAD+ 2-oxidoreductase (EC 1.1.1.95), encoded by JCM10003_RS01475.
- 3-phosphonatooxypyruvate(3-) + L-glutamate => 2-Oxoglutarate + O-Phospho-L-serine in the cytosol. Phosphoserine Transaminase (EC 2.6.1.52), encoded by JCM10003_RS01480.
- Water + O-Phospho-L-serine => hydrogenphosphate + L-serine in the cytosol. Phosphoserine Phosphatase (L-Serine) (EC 3.1.3.3), encoded by JCM10003_RS05580.
- L-serine + 5,6,7,8-Tetrahydrofolate <=> Glycine + Water + 5,10-Methylenetetrahydrofolate in the cytosol. Glycine Hydroxymethyltransferase, Reversible (EC 2.1.2.1), encoded by JCM10003_RS05505.
- Glycine + proton + Lipoylprotein => S-Aminomethyldihydrolipoylprotein + Carbon dioxide in the cytosol. glycine-cleavage complex (EC 1.4.4.2), encoded by JCM10003_RS01450.
- S-Aminomethyldihydrolipoylprotein + 5,6,7,8-Tetrahydrofolate => Dihydrolipolprotein + 5,10-Methylenetetrahydrofolate + Ammonium in the cytosol. glycine cleavage complex (EC 2.1.2.10), encoded by JCM10003_RS07360 and JCM10003_RS09730.
- Dihydrolipolprotein + Nicotinamide adenine dinucleotide => proton + Lipoylprotein + Nicotinamide adenine dinucleotide - reduced in the cytosol. glycine-cleavage complex (EC 1.8.1.4), encoded by JCM10003_RS13440 or (JCM10003_RS09730 and JCM10003_RS01450) or (JCM10003_RS09730 and unknown genes.
- Acetyl-CoA + Glycine <=> L-2-amino-3-oxobutanoic acid + Coenzyme A in the cytosol. glycine C-acetyltransferase (EC 2.3.1.29), encoded by JCM10003_RS10610.
- Water + O-phosphonato-L-homoserine(2-) => hydrogenphosphate + L-threonine in the cytosol. Threonine Synthase (EC 4.2.3.1), encoded by JCM10003_RS05140.